AGORA2 Clostridioides difficile 70 100 2010: Sulfur metabolism
Organism: Clostridioides difficile 70 100 2010
9 reactions and 23 genes.

- S-Alkyl-L-cysteine S-oxide <-> 2-aminoacrylic acid + Alkyl sulfenate in the cytosol. S-Alkyl-L-cysteine S-oxide alkyl-sulfenate-lyase, encoded by HMPREF9945_RS00125 or WP_032507426.1 or HMPREF9945_RS11240 or HMPREF9945_RS13950 or WP_004455004.1.
- 2 Aryl thiol + Hydroperoxide <-> H2O + alcohol + Oxidized thiol-containing reductant (R-S-S-R) in the cytosol. thiol-containing-reductant:hydroperoxide oxidoreductase, encoded by bcp.
- Acetoacetate + Coenzyme M + NADP+ <-> CO2 + NADPH + 2-(2-Oxopropylthio)ethanesulfonate in the cytosol. 2-mercaptoethanesulfonate,acetoacetate:NADP+ oxidoreductase, encoded by WP_003434033.1 or trxB.
- H2O + S-Methyl-3-phospho-1-thio-D-glycerate <-> H+ + S-Methyl-1-thio-D-glycerate + phosphate in the cytosol. S-Methyl-3-phospho-1-thio-D-glycerate phosphohydrolase, encoded by HMPREF9945_RS12600 or KNZ77_RS18165.
- hydrogen cyanide + thiosulfate(2-) <-> H+ + Sulfite + thiocyanate in the cytosol. Thiosulfate Sulfurtransferase (EC 2.8.1.1), encoded by WP_021368928.1.
- 3 Oxidized ferredoxin + 3 H2O + Hydrogen sulfide <-> 3 Reduced ferredoxin + 2 H+ + Sulfite in the cytosol. Sulfite reductase (ferredoxin) (EC 1.8.7.1), encoded by HMPREF9945_RS01460.
- 2 Reduced glutathione + thiosulfate(2-) <-> Oxidized glutathione + Hydrogen sulfide + Sulfite in the cytosol. Thiosulfate thiol sulfurtransferase, encoded by HMPREF9945_RS16290 or KNZ77_RS18520 or HMPREF9945_RS03060 or WP_003437437.1 or HMPREF9945_RS06705 or HMPREF9945_RS08885.
- H2O + 2 H+ + thiocyanate <-> Carbonyl sulfide + Ammonium in the cytosol. thiocyanate aminohydrolase, encoded by HMPREF9945_RS16015.
- H+ + NADPH + Oxidized thioredoxin <-> NADP+ + Reduced thioredoxin in the cytosol. Thioredoxin reductase (EC 1.8.1.9), encoded by HMPREF9945_RS03950 or HMPREF9945_RS16880 or HMPREF9945_RS01850 or KNZ77_RS08325.

Genes: HMPREF9945_RS00125, WP_032507426.1, HMPREF9945_RS11240, HMPREF9945_RS13950, WP_004455004.1, HMPREF9945_RS01460, bcp, WP_003434033.1, trxB, HMPREF9945_RS12600, KNZ77_RS18165, HMPREF9945_RS16015, WP_021368928.1, HMPREF9945_RS03950, HMPREF9945_RS16880, HMPREF9945_RS01850, KNZ77_RS08325, HMPREF9945_RS16290, KNZ77_RS18520, HMPREF9945_RS03060, WP_003437437.1, HMPREF9945_RS06705, HMPREF9945_RS08885